A KEGG organism pathway
Organism: Candidatus Karelsulcia muelleri TETUND (Prokaryotes > Bacteria > Bacteroidota > Karelsulcia)
Genes are placed on KEGG's reference pathway by orthology. The organism may not use every step.

Reaction sequence 1
(1) L-Aspartate => 4-Phospho-L-aspartate. ATP + L-Aspartate <=> ADP + 4-Phospho-L-aspartate (R00480, EC 2.7.2.4). Catalysed by aspartate kinase: lysC (SMTETUND_041); bifunctional aspartokinase / homoserine dehydrogenase 1: thrA (SMTETUND_149).
(2) 4-Phospho-L-aspartate => L-Aspartate 4-semialdehyde. L-Aspartate 4-semialdehyde + Orthophosphate + NADP+ <=> 4-Phospho-L-aspartate + NADPH + H+ (R02291, EC 1.2.1.11). Catalysed by aspartate-semialdehyde dehydrogenase: asd (SMTETUND_211).
(3) L-Aspartate 4-semialdehyde => L-Homoserine. L-Homoserine + NAD+ <=> L-Aspartate 4-semialdehyde + NADH + H+ (R01773, EC 1.1.1.3). Catalysed by bifunctional aspartokinase / homoserine dehydrogenase 1: thrA. Alternatively: L-Homoserine + NADP+ <=> L-Aspartate 4-semialdehyde + NADPH + H+ (R01775, EC 1.1.1.3). Catalysed by bifunctional aspartokinase / homoserine dehydrogenase 1: thrA.
(4) L-Homoserine => O-Phospho-L-homoserine. ATP + L-Homoserine <=> ADP + O-Phospho-L-homoserine (R01771, EC 2.7.1.39). Catalysed by homoserine kinase: thrB (SMTETUND_148).
(5) O-Phospho-L-homoserine => L-Threonine. O-Phospho-L-homoserine + H2O <=> L-Threonine + Orthophosphate (R01466, EC 4.2.3.1). Catalysed by threonine synthase: thrC (SMTETUND_147).

Reaction sequence 2 (genes listed for only part of it)
(1) Chorismate => Anthranilate. Chorismate + Ammonia <=> Anthranilate + Pyruvate + H2O (R00985, EC 4.1.3.27). Catalysed by anthranilate synthase component I: trpE (SMTETUND_133); anthranilate synthase component II: trpD (SMTETUND_132). Alternatively: Chorismate + L-Glutamine <=> Anthranilate + Pyruvate + L-Glutamate (R00986, EC 4.1.3.27). Catalysed by anthranilate synthase component I: trpE; anthranilate synthase component II: trpD.
(2) Anthranilate => N-(5-Phospho-D-ribosyl)anthranilate. N-(5-Phospho-D-ribosyl)anthranilate + Diphosphate <=> Anthranilate + 5-Phospho-alpha-D-ribose 1-diphosphate (R01073, EC 2.4.2.18). Catalysed by anthranilate phosphoribosyltransferase: trpG (SMTETUND_131).
(3) N-(5-Phospho-D-ribosyl)anthranilate => 1-(2-Carboxyphenylamino)-1-deoxy-D-ribulose 5-phosphate. Reaction R03509. No gene is listed for this step.
(4) 1-(2-Carboxyphenylamino)-1-deoxy-D-ribulose 5-phosphate => Indoleglycerol phosphate. 1-(2-Carboxyphenylamino)-1-deoxy-D-ribulose 5-phosphate <=> Indoleglycerol phosphate + CO2 + H2O (R03508, EC 4.1.1.48). Catalysed by indole-3-glycerol phosphate synthase: trpC (SMTETUND_130).
(5) Indoleglycerol phosphate => L-Tryptophan. L-Serine + Indoleglycerol phosphate <=> L-Tryptophan + D-Glyceraldehyde 3-phosphate + H2O (R02722, EC 4.2.1.20). Catalysed by tryptophan synthase alpha chain: trpA (SMTETUND_128); tryptophan synthase beta chain: SMTETUND_129.

Reaction sequence 3
(1) Pyruvate => (S)-2-Acetolactate. (S)-2-Acetolactate + CO2 <=> 2 Pyruvate (R00226, EC 2.2.1.6). Catalysed by acetolactate synthase I/II/III large subunit: ilvB (SMTETUND_282).
(2) (S)-2-Acetolactate <=> 3-Hydroxy-3-methyl-2-oxobutanoic acid (R05071, EC 1.1.1.86). Catalysed by ketol-acid reductoisomerase: ilvC (SMTETUND_280).
(3) 3-Hydroxy-3-methyl-2-oxobutanoic acid => (R)-2,3-Dihydroxy-3-methylbutanoate. (R)-2,3-Dihydroxy-3-methylbutanoate + NADP+ <=> 3-Hydroxy-3-methyl-2-oxobutanoic acid + NADPH + H+ (R04440, EC 1.1.1.86). Catalysed by ketol-acid reductoisomerase: ilvC.
* Alternative to steps 2-3: (S)-2-Acetolactate => (R)-2,3-Dihydroxy-3-methylbutanoate. (R)-2,3-Dihydroxy-3-methylbutanoate + NADP+ <=> (S)-2-Acetolactate + NADPH + H+ (R04439, EC 1.1.1.86). Catalysed by ketol-acid reductoisomerase: ilvC.
(4) (R)-2,3-Dihydroxy-3-methylbutanoate => 3-Methyl-2-oxobutanoic acid. (R)-2,3-Dihydroxy-3-methylbutanoate <=> 3-Methyl-2-oxobutanoic acid + H2O (R04441, EC 4.2.1.9). Catalysed by dihydroxy-acid dehydratase: ilvD (SMTETUND_283).
(5) 3-Methyl-2-oxobutanoic acid <=> L-Valine. L-Valine + 2-Oxoglutarate <=> 3-Methyl-2-oxobutanoic acid + L-Glutamate (R01214, EC 2.6.1.42). Catalysed by branched-chain amino acid aminotransferase: ilvE (SMTETUND_104).
(6) New starting compound: 2-Oxobutanoate => (S)-2-Aceto-2-hydroxybutanoate. Pyruvate + 2-Oxobutanoate <=> (S)-2-Aceto-2-hydroxybutanoate + CO2 (R08648, EC 2.2.1.6). Catalysed by acetolactate synthase I/II/III large subunit: ilvB.
(7) (S)-2-Aceto-2-hydroxybutanoate <=> (R)-3-Hydroxy-3-methyl-2-oxopentanoate (R05069, EC 1.1.1.86). Catalysed by ketol-acid reductoisomerase: ilvC.
(8) (R)-3-Hydroxy-3-methyl-2-oxopentanoate => (R)-2,3-Dihydroxy-3-methylpentanoate. (R)-2,3-Dihydroxy-3-methylpentanoate + NADP+ <=> (R)-3-Hydroxy-3-methyl-2-oxopentanoate + NADPH + H+ (R05068, EC 1.1.1.86). Catalysed by ketol-acid reductoisomerase: ilvC.
(9) (R)-2,3-Dihydroxy-3-methylpentanoate => (S)-3-Methyl-2-oxopentanoic acid. (R)-2,3-Dihydroxy-3-methylpentanoate <=> (S)-3-Methyl-2-oxopentanoic acid + H2O (R05070, EC 4.2.1.9). Catalysed by dihydroxy-acid dehydratase: ilvD.
(10) (S)-3-Methyl-2-oxopentanoic acid <=> L-Isoleucine. L-Isoleucine + 2-Oxoglutarate <=> (S)-3-Methyl-2-oxopentanoic acid + L-Glutamate (R02199, EC 2.6.1.42). Catalysed by branched-chain amino acid aminotransferase: ilvE.

Reaction sequence 4 (genes listed for only part of it)
(1) L-Aspartate => 4-Phospho-L-aspartate. Reaction R00480 (lysC, thrA), as in step 1 of reaction sequence 1.
(2) 4-Phospho-L-aspartate => L-Aspartate 4-semialdehyde. Reaction R02291 (asd), as in step 2 of reaction sequence 1.
(3) L-Aspartate 4-semialdehyde => (2S,4S)-4-Hydroxy-2,3,4,5-tetrahydrodipicolinate. L-Aspartate 4-semialdehyde + Pyruvate <=> (2S,4S)-4-Hydroxy-2,3,4,5-tetrahydrodipicolinate + H2O (R10147, EC 4.3.3.7). Catalysed by 4-hydroxy-tetrahydrodipicolinate synthase: dapA (SMTETUND_181).
(4) (2S,4S)-4-Hydroxy-2,3,4,5-tetrahydrodipicolinate => 2,3,4,5-Tetrahydrodipicolinate. 2,3,4,5-Tetrahydrodipicolinate + NAD+ + H2O <=> (2S,4S)-4-Hydroxy-2,3,4,5-tetrahydrodipicolinate + NADH + H+ (R04198, EC 1.17.1.8). Catalysed by 4-hydroxy-tetrahydrodipicolinate reductase: dapB (SMTETUND_183). Alternatively: 2,3,4,5-Tetrahydrodipicolinate + NADP+ + H2O <=> (2S,4S)-4-Hydroxy-2,3,4,5-tetrahydrodipicolinate + NADPH + H+ (R04199, EC 1.17.1.8). Catalysed by 4-hydroxy-tetrahydrodipicolinate reductase: dapB.
(5) 2,3,4,5-Tetrahydrodipicolinate => N-Succinyl-2-L-amino-6-oxoheptanedioate. Succinyl-CoA + 2,3,4,5-Tetrahydrodipicolinate + H2O <=> CoA + N-Succinyl-2-L-amino-6-oxoheptanedioate (R04365, EC 2.3.1.117). Catalysed by 2,3,4,5-tetrahydropyridine-2,6-dicarboxylate N-succinyltransferase: dapD (SMTETUND_103).
(6) N-Succinyl-2-L-amino-6-oxoheptanedioate => N-Succinyl-LL-2,6-diaminoheptanedioate. N-Succinyl-LL-2,6-diaminoheptanedioate + 2-Oxoglutarate <=> N-Succinyl-2-L-amino-6-oxoheptanedioate + L-Glutamate (R04475, EC 2.6.1.17). Catalysed by acetylornithine/N-succinyldiaminopimelate aminotransferase: argD (SMTETUND_118).
(7) N-Succinyl-LL-2,6-diaminoheptanedioate => LL-2,6-Diaminoheptanedioate. Reaction R02734. No gene is listed for this step.
(8) LL-2,6-Diaminoheptanedioate <=> meso-2,6-Diaminoheptanedioate (R02735, EC 5.1.1.7). Catalysed by diaminopimelate epimerase: dapF (SMTETUND_262).
(9) meso-2,6-Diaminoheptanedioate => L-Lysine. meso-2,6-Diaminoheptanedioate <=> L-Lysine + CO2 (R00451, EC 4.1.1.20). Catalysed by diaminopimelate decarboxylase: lysA (SMTETUND_137).

Reaction sequence 5 (genes listed for only part of it)
(1) Phosphoenolpyruvate + D-Erythrose 4-phosphate => 2-Dehydro-3-deoxy-D-arabino-heptonate 7-phosphate. Reaction R01826. No gene is listed for this step.
(2) 2-Dehydro-3-deoxy-D-arabino-heptonate 7-phosphate => 3-Dehydroquinate. 2-Dehydro-3-deoxy-D-arabino-heptonate 7-phosphate <=> 3-Dehydroquinate + Orthophosphate (R03083, EC 4.2.3.4). Catalysed by 3-dehydroquinate synthase: aroB (SMTETUND_007).
(3) 3-Dehydroquinate => 3-Dehydroshikimate. 3-Dehydroquinate <=> 3-Dehydroshikimate + H2O (R03084, EC 4.2.1.10). Catalysed by 3-dehydroquinate dehydratase II: aroD (SMTETUND_013).
(4) 3-Dehydroshikimate => Shikimate. Reaction R02413. No gene is listed for this step.
(5) Shikimate => Shikimate 3-phosphate. ATP + Shikimate <=> ADP + Shikimate 3-phosphate (R02412, EC 2.7.1.71). Catalysed by shikimate kinase: aroK (SMTETUND_126).
(6) Shikimate 3-phosphate => 5-O-(1-Carboxyvinyl)-3-phosphoshikimate. Phosphoenolpyruvate + Shikimate 3-phosphate <=> Orthophosphate + 5-O-(1-Carboxyvinyl)-3-phosphoshikimate (R03460, EC 2.5.1.19). Catalysed by 3-phosphoshikimate 1-carboxyvinyltransferase: aroA (SMTETUND_214).
(7) 5-O-(1-Carboxyvinyl)-3-phosphoshikimate => Chorismate. 5-O-(1-Carboxyvinyl)-3-phosphoshikimate <=> Chorismate + Orthophosphate (R01714, EC 4.2.3.5). Catalysed by chorismate synthase: aroC (SMTETUND_139).

Reaction sequence 6 (genes listed for only part of it)
(1) L-Glutamate => N-Acetyl-L-glutamate. Reaction R00259. No gene is listed for this step.
(2) N-Acetyl-L-glutamate => N-Acetyl-L-glutamate 5-phosphate. ATP + N-Acetyl-L-glutamate <=> ADP + N-Acetyl-L-glutamate 5-phosphate (R02649, EC 2.7.2.8). Catalysed by acetylglutamate kinase: argB (SMTETUND_122).
(3) N-Acetyl-L-glutamate 5-phosphate => N-Acetyl-L-glutamate 5-semialdehyde. N-Acetyl-L-glutamate 5-semialdehyde + Orthophosphate + NADP+ <=> N-Acetyl-L-glutamate 5-phosphate + NADPH + H+ (R03443, EC 1.2.1.38). Catalysed by N-acetyl-gamma-glutamyl-phosphate reductase: argC (SMTETUND_117).
(4) N-Acetyl-L-glutamate 5-semialdehyde => N-Acetylornithine. N-Acetylornithine + 2-Oxoglutarate <=> N-Acetyl-L-glutamate 5-semialdehyde + L-Glutamate (R02283, EC 2.6.1.11). Catalysed by acetylornithine/N-succinyldiaminopimelate aminotransferase: argD.
(5) N-Acetylornithine => L-Ornithine. Reaction R00669 or R02282. No gene is listed for this step.

Reaction sequence 7 (genes listed for only part of it)
(1) Pyruvate => (R)-2-Methylmalate. Reaction R07399. No gene is listed for this step.
(2) (R)-2-Methylmalate => 2-Methylmaleate. (R)-2-Methylmalate <=> 2-Methylmaleate + H2O (R03896, EC 4.2.1.35). Catalysed by 3-isopropylmalate/(R)-2-methylmalate dehydratase large subunit: leuC (SMTETUND_046); 3-isopropylmalate/(R)-2-methylmalate dehydratase small subunit: leuD (SMTETUND_045).
(3) 2-Methylmaleate => D-erythro-3-Methylmalate. 2-Methylmaleate + H2O <=> D-erythro-3-Methylmalate (R03898, EC 4.2.1.35). Catalysed by 3-isopropylmalate/(R)-2-methylmalate dehydratase large subunit: leuC; 3-isopropylmalate/(R)-2-methylmalate dehydratase small subunit: leuD.
(4) D-erythro-3-Methylmalate => 2-Oxobutanoate. 2-Oxobutanoate + CO2 + NADH + H+ <=> D-erythro-3-Methylmalate + NAD+ (R00994, EC 1.1.1.85). Catalysed by 3-isopropylmalate dehydrogenase: leuB (SMTETUND_044).

Further reactions
* N-(L-Arginino)succinate => L-Arginine + Fumarate. N-(L-Arginino)succinate <=> Fumarate + L-Arginine (R01086, EC 4.3.2.1). Catalysed by argininosuccinate lyase: argH (SMTETUND_267).
* D-Glyceraldehyde 3-phosphate <=> 3-Phospho-D-glyceroyl phosphate. D-Glyceraldehyde 3-phosphate + Orthophosphate + NAD+ <=> 3-Phospho-D-glyceroyl phosphate + NADH + H+ (R01061, EC 1.2.1.12). Catalysed by glyceraldehyde 3-phosphate dehydrogenase (phosphorylating): gapA (SMTETUND_273).
* L-Threonine => 2-Oxobutanoate. L-Threonine <=> 2-Oxobutanoate + Ammonia (R00996, EC 4.3.1.19). Catalysed by threonine dehydratase: ilvA (SMTETUND_279).
* D-Fructose 6-phosphate + D-Glyceraldehyde 3-phosphate <=> D-Erythrose 4-phosphate + D-Xylulose 5-phosphate (R01067, EC 2.2.1.1). Catalysed by transketolase: tkt (SMTETUND_051), dxs (SMTETUND_052).
* Sedoheptulose 7-phosphate + D-Glyceraldehyde 3-phosphate <=> D-Ribose 5-phosphate + D-Xylulose 5-phosphate (R01641, EC 2.2.1.1). Catalysed by transketolase: tkt, dxs.
* D-Fructose 1,6-bisphosphate <=> D-Glyceraldehyde 3-phosphate. D-Fructose 1,6-bisphosphate <=> Glycerone phosphate + D-Glyceraldehyde 3-phosphate (R01068, EC 4.1.2.13). Catalysed by fructose-bisphosphate aldolase, class II: fbaA (SMTETUND_224).
* Prephenate => Phenylpyruvate. Prephenate <=> Phenylpyruvate + H2O + CO2 (R01373, EC 4.2.1.51). Catalysed by prephenate dehydratase: pheA (SMTETUND_210).
* Phenylpyruvate => L-Phenylalanine. L-Phenylalanine + 2-Oxoglutarate <=> Phenylpyruvate + L-Glutamate (R00694, EC 2.6.1.1). Catalysed by aspartate aminotransferase: aspC (SMTETUND_220).
* 3-(4-Hydroxyphenyl)pyruvate => L-Tyrosine. L-Tyrosine + 2-Oxoglutarate <=> 3-(4-Hydroxyphenyl)pyruvate + L-Glutamate (R00734, EC 2.6.1.1). Catalysed by aspartate aminotransferase: aspC.
* L-Arogenate => L-Phenylalanine. L-Arogenate <=> L-Phenylalanine + H2O + CO2 (R00691, EC 4.2.1.51). Catalysed by prephenate dehydratase: pheA.
* D-Ribose 5-phosphate => 5-Phospho-alpha-D-ribose 1-diphosphate. ATP + D-Ribose 5-phosphate <=> AMP + 5-Phospho-alpha-D-ribose 1-diphosphate (R01049, EC 2.7.6.1). Catalysed by ribose-phosphate pyrophosphokinase: prs (SMTETUND_030).
* 3-Methyl-2-oxobutanoic acid => alpha-Isopropylmalate. alpha-Isopropylmalate + CoA <=> Acetyl-CoA + 3-Methyl-2-oxobutanoic acid + H2O (R01213, EC 2.3.3.13). Catalysed by 2-isopropylmalate synthase: leuA (SMTETUND_047).
* alpha-Isopropylmalate => (2R,3S)-3-Isopropylmalate. (2R,3S)-3-Isopropylmalate <=> alpha-Isopropylmalate (R10170, EC 4.2.1.33). Catalysed by 3-isopropylmalate/(R)-2-methylmalate dehydratase large subunit: leuC; 3-isopropylmalate/(R)-2-methylmalate dehydratase small subunit: leuD.
* (2R,3S)-3-Isopropylmalate => 4-Methyl-2-oxopentanoate. (2R,3S)-3-Isopropylmalate + NAD+ <=> 4-Methyl-2-oxopentanoate + CO2 + NADH + H+ (R10052, EC 1.1.1.85). Catalysed by 3-isopropylmalate dehydrogenase: leuB.
* L-Aspartate <=> Oxaloacetate. L-Aspartate + 2-Oxoglutarate <=> Oxaloacetate + L-Glutamate (R00355, EC 2.6.1.1). Catalysed by aspartate aminotransferase: aspC.
* L-Serine => Pyruvate. L-Serine <=> Pyruvate + Ammonia (R00220, EC 4.3.1.19). Catalysed by threonine dehydratase: ilvA.
* L-Leucine <=> 4-Methyl-2-oxopentanoate. L-Leucine + 2-Oxoglutarate <=> 4-Methyl-2-oxopentanoate + L-Glutamate (R01090, EC 2.6.1.42). Catalysed by branched-chain amino acid aminotransferase: ilvE.

The pathway described above: Biosynthesis of amino acids - Candidatus Karelsulcia muelleri TETUND
KEGG pathway smue01230
Class: Pathway map

This map presents a modular architecture of the biosynthesis pathways of twenty amino acids, which may be viewed as consisting of the core part and its extensions. The core part is the KEGG module for conversion of three-carbon compounds from glyceraldehyde-3P to pyruvate, together with the pathways around serine and glycine. This KEGG module is the most conserved one in the KEGG MODULE database and is found in almost all the completely sequenced genomes. The extensions are the pathways containing the reaction modules RM001, RM033, RM032, and RM002 for biosynthesis of branched-chain amino acids (left) and basic amino acids (bottom), and the pathways for biosynthesis of histidine and aromatic amino acids (top right). It is interesting to note that the so-called essential amino acids that cannot be synthesized in human and other organisms generally appear in these extensions. Furthermore, the bottom extension of basic amino acids appears to be most divergent containing multiple pathways for lysine biosynthesis and multiple gene sets for arginine biosynthesis.

Modules complete in this genome
* Tryptophan biosynthesis, chorismate => tryptophan (M00023)
* PRPP biosynthesis, ribose-5P => PRPP (M00005)
* Threonine biosynthesis, aspartate => homoserine => threonine (M00018)
* Leucine biosynthesis, 2-oxoisovalerate => 2-oxoisocaproate (M00432)
